Geraniol degradation in Escherichia coli EPECa12
Subsystem of AGORA2 Escherichia coli EPECa12, a genome-scale metabolic model of Escherichia coli EPECa12, version 2.01. It holds 4 reactions and 8 genes.

reaction | equation | compartment | EC | gene rule | PMID
GDPDPL: geranyl-diphosphate diphosphate-lyase [(3R)-linalool-forming] | Geranyl diphosphate + H2O <-> (3R)-Linalool + Diphosphate | cytosol | - | WP_000424181.1 or BD53_RS18855 | -
GRNLOR: geranial:NAD+ oxidoreductase | H2O + NAD+ + trans-Citral <-> Geranic acid + 2 H+ + NADH | cytosol | - | WP_000799956.1 or BD53_RS05825 or WP_001289162.1 | -
HMHOR: 3-hydroxy-5-methylhex-4-enoyl-CoA:NAD+ oxidoreductase | 3-Hydroxy-5-methylhex-4-enoyl-CoA + NAD+ <-> 5-Methyl-3-oxo-4-hexenoyl-CoA + H+ + NADH | cytosol | - | BD53_RS11490 | -
HMPGCOAAL: 3-hydroxy-3-(4-methylpent-3-en-1-yl)glutaryl-CoA acetate-lyase | 3-Hydroxy-3-(4-methylpent-3-en-1-yl)glutaryl-CoA <-> 7-Methyl-3-oxo-6-octenoyl-CoA + Acetate | cytosol | - | WP_000224714.1 or BD53_RS06825 | -

Genes: WP_000424181.1, BD53_RS18855, WP_000799956.1, BD53_RS05825, WP_001289162.1, BD53_RS11490, WP_000224714.1, BD53_RS06825